A KEGG organism pathway
Organism: Nocardioides sp. JS614 (Prokaryotes > Bacteria > Actinomycetota > Nocardioides) (part 9 of 9)
The steps and any description are KEGG's general ones. This genome's genes are matched to them by orthology.

## Further reactions
  L-Fucono-1,5-lactone <=> L-Fuconate. L-Fucono-1,5-lactone + H2O <=> L-Fuconate (R10689, EC 3.1.1.120). Catalysed by L-fucono-1,5-lactonase: Noca_2144.
  Nitroalkane <=> Nitrite. Ethylnitronate + Oxygen + Reduced FMN <=> Acetaldehyde + Nitrite + FMN + H2O (R00025, EC 1.13.12.16). Catalysed by nitronate monooxygenase: Noca_3377.
  ITP <=> IMP. ITP + H2O <=> IMP + Diphosphate (R00720, EC 3.6.1.66). Catalysed by XTP/dITP diphosphohydrolase: Noca_1324.
  ITP <=> IDP. ATP + IDP <=> ADP + ITP (R00722, EC 2.7.4.6). Catalysed by nucleoside-diphosphate kinase: Noca_3466.
  Ethanol <=> Acetaldehyde. Ethanol + NAD+ <=> Acetaldehyde + NADH + H+ (R00754, EC 1.1.1.1). Catalysed by alcohol dehydrogenase, propanol-preferring: Noca_2363, Noca_3322.
  D-Sorbitol <=> D-Fructose. D-Sorbitol + NAD+ <=> D-Fructose + NADH + H+ (R00875, EC 1.1.1.14). Catalysed by L-iditol 2-dehydrogenase: Noca_0108, Noca_1166, Noca_3165.
  Dolichyl phosphate D-mannose <=> GDP-mannose + Dolichyl phosphate. GDP-mannose + Dolichyl phosphate <=> GDP + Dolichyl phosphate D-mannose (R01009, EC 2.4.1.83). Catalysed by dolichol-phosphate mannosyltransferase: Noca_1562, Noca_1604, Noca_2667, Noca_2994.
  D-Ribose <=> D-Ribose 5-phosphate. ATP + D-Ribose <=> ADP + D-Ribose 5-phosphate (R01051, EC 2.7.1.15). Catalysed by ribokinase: Noca_0545.
  Butanal <=> Butanoyl-CoA. Butanal + CoA + NAD+ <=> Butanoyl-CoA + NADH + H+ (R01172, EC 1.2.1.10). Catalysed by acetaldehyde dehydrogenase: Noca_1650, Noca_2150.
  O-Acetyl-L-homoserine <=> L-Homocysteine. O-Acetyl-L-homoserine + Hydrogen sulfide <=> L-Homocysteine + Acetate (R01287, EC 2.5.1.49). Catalysed by O-acetylhomoserine (thiol)-lyase: Noca_3629.
  5-Methylcytosine <=> Thymine. 5-Methylcytosine + H2O <=> Thymine + Ammonia (R01411, EC 3.5.4.1). Catalysed by cytosine/creatinine deaminase: Noca_1495; cytosine/creatinine deaminase: Noca_4144.
  D-Xylose <=> D-Xylulose (R01432, EC 5.3.1.5). Catalysed by xylose isomerase: Noca_2375.
  Cob(I)alamin <=> Cobamide coenzyme. ATP + Cob(I)alamin <=> Triphosphate + Cobamide coenzyme (R01492, EC 2.5.1.17). Catalysed by cob(I)alamin adenosyltransferase: Noca_1770; cob(I)alamin adenosyltransferase: Noca_2888.
  Deoxycytidine <=> dCMP. dCMP + H2O <=> Deoxycytidine + Orthophosphate (R01664, EC 3.1.3.5). Catalysed by 5'-nucleotidase: Noca_2321, Noca_2322; 5'-nucleotidase: Noca_1242.
  Pyridoxal <=> Pyridoxine. Pyridoxine + NADP+ <=> Pyridoxal + NADPH + H+ (R01708, EC 1.1.1.65). Catalysed by pyridoxine 4-dehydrogenase: Noca_4436.
  Pyridoxal <=> Pyridoxamine. Pyridoxamine + H2O + Oxygen <=> Pyridoxal + Ammonia + Hydrogen peroxide (R01710, EC 1.4.3.5). Catalysed by pyridoxamine 5'-phosphate oxidase: Noca_0734.
  Pyridoxal <=> Pyridoxine. Pyridoxine + Oxygen <=> Pyridoxal + Hydrogen peroxide (R01711, EC 1.4.3.5). Catalysed by pyridoxamine 5'-phosphate oxidase: Noca_0734.
  (R)-S-Lactoylglutathione <=> (R)-Lactate. (R)-S-Lactoylglutathione + H2O <=> Glutathione + (R)-Lactate (R01736, EC 3.1.2.6). Catalysed by hydroxyacylglutathione hydrolase: Noca_2396, Noca_2937.
  O-Acetyl-L-homoserine <=> L-Homoserine. Acetyl-CoA + L-Homoserine <=> CoA + O-Acetyl-L-homoserine (R01776, EC 2.3.1.31). Catalysed by homoserine O-acetyltransferase/O-succinyltransferase: Noca_3630.
  O-Acetyl-L-homoserine <=> L-Homocysteine. O-Acetyl-L-homoserine + Thiosulfate + Thioredoxin + H+ <=> L-Homocysteine + Sulfite + Thioredoxin disulfide + Acetate (R02026). Catalysed by cystathionine gamma-synthase: Noca_0976, Noca_3292; O-acetylhomoserine (thiol)-lyase: Noca_3629.
  Imidazole-4-acetaldehyde <=> Imidazole-4-acetate. Imidazole-4-acetaldehyde + NAD+ + H2O <=> Imidazole-4-acetate + NADH + H+ (R04065, EC 1.2.1.3). Catalysed by aldehyde dehydrogenase (NAD+): Noca_3529, Noca_3634.
  N-Methylhistamine <=> Methylimidazole acetaldehyde. N-Methylhistamine + H2O + Oxygen <=> Methylimidazole acetaldehyde + Ammonia + Hydrogen peroxide (R04674, EC 1.4.3.4). Catalysed by monoamine oxidase: Noca_0389, Noca_4000.
  Nicotinamide-beta-riboside <=> Nicotinamide. Nicotinamide-beta-riboside + Orthophosphate <=> Nicotinamide + alpha-D-Ribose 1-phosphate (R02294, EC 2.4.2.1). Catalysed by purine-nucleoside phosphorylase: Noca_3521; purine-nucleoside phosphorylase: Noca_1513.
  Nicotinamide-beta-riboside <=> Nicotinamide D-ribonucleotide. Nicotinamide D-ribonucleotide + H2O <=> Nicotinamide-beta-riboside + Orthophosphate (R02323, EC 3.1.3.5). Catalysed by 5'-nucleotidase: Noca_2321, Noca_2322; 5'-nucleotidase: Noca_1242.
  Nicotinamide D-ribonucleotide <=> NAD+. NAD+ + H2O <=> AMP + Nicotinamide D-ribonucleotide (R00103, EC 3.6.1.22). Catalysed by NAD+ diphosphatase: Noca_1514.
  Nicotinamide D-ribonucleotide <=> NAD+. ATP + Nicotinamide D-ribonucleotide <=> Diphosphate + NAD+ (R00137, EC 2.7.7.18). Catalysed by nicotinate-nucleotide adenylyltransferase: Noca_1820.
  Nicotinamide D-ribonucleotide <=> Nicotinate D-ribonucleotide. Nicotinamide D-ribonucleotide + H2O <=> Nicotinate D-ribonucleotide + Ammonia (R02322, EC 3.5.1.42). Catalysed by nicotinamide-nucleotide amidase: Noca_2324.
  Deoxycytidine <=> Deoxyuridine. Deoxycytidine + H2O <=> Deoxyuridine + Ammonia (R02485, EC 3.5.4.5). Catalysed by cytidine deaminase: Noca_3537, Noca_4191.
  Deoxyuridine <=> dUMP. ATP + Deoxyuridine <=> ADP + dUMP (R02099, EC 2.7.1.21). Catalysed by thymidine kinase: Noca_2919.
  Deoxyuridine <=> dUMP. dUMP + H2O <=> Deoxyuridine + Orthophosphate (R02102, EC 3.1.3.5). Catalysed by 5'-nucleotidase: Noca_2321, Noca_2322; 5'-nucleotidase: Noca_1242.
  Deoxyuridine <=> Uracil. Deoxyuridine + Orthophosphate <=> Uracil + 2-Deoxy-D-ribose 1-phosphate (R02484, EC 2.4.2.4, 2.4.2.1). Catalysed by thymidine phosphorylase: Noca_3535; purine-nucleoside phosphorylase: Noca_3521; purine-nucleoside phosphorylase: Noca_1513.
  N-Trimethyl-2-aminoethylphosphonate <=> CMP-N-trimethyl-2-aminoethylphosphonate. CTP + N-Trimethyl-2-aminoethylphosphonate <=> Diphosphate + CMP-N-trimethyl-2-aminoethylphosphonate (R02590, EC 2.7.7.15). Catalysed by choline-phosphate cytidylyltransferase: Noca_1691.
  Mannitol <=> D-Mannitol 1-phosphate. Protein N(pi)-phospho-L-histidine + Mannitol <=> Protein histidine + D-Mannitol 1-phosphate (R02704, EC 2.7.1.197). Catalysed by mannitol PTS system EIICBA or EIICB component: Noca_3164.
  beta-D-Fructose 6-phosphate <=> alpha-D-Glucose 6-phosphate. alpha-D-Glucose 6-phosphate <=> beta-D-Fructose 6-phosphate (R02740, EC 5.3.1.9). Catalysed by glucose-6-phosphate isomerase: Noca_2539.
  2-Deoxy-D-ribose 5-phosphate <=> D-Glyceraldehyde 3-phosphate. 2-Deoxy-D-ribose 5-phosphate <=> D-Glyceraldehyde 3-phosphate + Acetaldehyde (R01066, EC 4.1.2.4). Catalysed by deoxyribose-phosphate aldolase: Noca_0544, Noca_3528.
  2-Deoxy-D-ribose 5-phosphate <=> Deoxyribose. 2-Deoxy-D-ribose 5-phosphate + ADP <=> Deoxyribose + ATP (R02750, EC 2.7.1.15). Catalysed by ribokinase: Noca_0545.
  3-Oxoacyl-[acyl-carrier protein] <=> (3R)-3-Hydroxyacyl-[acyl-carrier protein]. (3R)-3-Hydroxyacyl-[acyl-carrier protein] + NADP+ <=> 3-Oxoacyl-[acyl-carrier protein] + NADPH + H+ (R02767, EC 1.1.1.100). Catalysed by 3-oxoacyl-[acyl-carrier protein] reductase: Noca_1285, Noca_1846, Noca_1847, Noca_1857, Noca_2571, Noca_2766, Noca_2848.
  UDP-N-acetylmuramoyl-L-alanine <=> UDP-N-acetylmuramoyl-L-alanyl-D-glutamate. ATP + UDP-N-acetylmuramoyl-L-alanine + D-Glutamate <=> ADP + Orthophosphate + UDP-N-acetylmuramoyl-L-alanyl-D-glutamate (R02783, EC 6.3.2.9). Catalysed by UDP-N-acetylmuramoylalanine--D-glutamate ligase: Noca_3065.
  UDP-N-acetylmuramoyl-L-alanyl-gamma-D-glutamyl-L-lysine <=> UDPMurNAc(oyl-L-Ala-D-gamma-Glu-L-Lys-D-Ala-D-Ala). ATP + UDP-N-acetylmuramoyl-L-alanyl-gamma-D-glutamyl-L-lysine + D-Alanyl-D-alanine <=> ADP + Orthophosphate + UDPMurNAc(oyl-L-Ala-D-gamma-Glu-L-Lys-D-Ala-D-Ala) (R04573, EC 6.3.2.10). Catalysed by UDP-N-acetylmuramoyl-tripeptide--D-alanyl-D-alanine ligase: Noca_3067.
  UDPMurNAc(oyl-L-Ala-D-gamma-Glu-L-Lys-D-Ala-D-Ala) <=> MurAc(oyl-L-Ala-D-gamma-Glu-L-Lys-D-Ala-D-Ala)-diphospho-undecaprenol. UDPMurNAc(oyl-L-Ala-D-gamma-Glu-L-Lys-D-Ala-D-Ala) + di-trans,poly-cis-Undecaprenyl phosphate <=> UMP + MurAc(oyl-L-Ala-D-gamma-Glu-L-Lys-D-Ala-D-Ala)-diphospho-undecaprenol (R05629, EC 2.7.8.13). Catalysed by phospho-N-acetylmuramoyl-pentapeptide-transferase: Noca_3066.
  MurAc(oyl-L-Ala-D-gamma-Glu-L-Lys-D-Ala-D-Ala)-diphospho-undecaprenol <=> Undecaprenyl-diphospho-N-acetylmuramoyl-(N-acetylglucosamine)-L-alanyl-gamma-D-glutamyl-L-lysyl-D-alanyl-D-alanine. MurAc(oyl-L-Ala-D-gamma-Glu-L-Lys-D-Ala-D-Ala)-diphospho-undecaprenol + UDP-N-acetyl-alpha-D-glucosamine <=> Undecaprenyl-diphospho-N-acetylmuramoyl-(N-acetylglucosamine)-L-alanyl-gamma-D-glutamyl-L-lysyl-D-alanyl-D-alanine + UDP (R05662, EC 2.4.1.227). Catalysed by UDP-N-acetylglucosamine--N-acetylmuramyl-(pentapeptide) pyrophosphoryl-undecaprenol N-acetylglucosamine transferase: Noca_3063.
  XTP <=> Xanthosine 5'-phosphate. XTP + H2O <=> Xanthosine 5'-phosphate + Diphosphate (R02720, EC 3.6.1.66). Catalysed by XTP/dITP diphosphohydrolase: Noca_1324.
  5-Hydroxyindoleacetaldehyde <=> Serotonin. Serotonin + H2O + Oxygen <=> 5-Hydroxyindoleacetaldehyde + Ammonia + Hydrogen peroxide (R02908, EC 1.4.3.4). Catalysed by monoamine oxidase: Noca_0389, Noca_4000.
  Pantetheine <=> Pantetheine 4'-phosphate. ATP + Pantetheine <=> ADP + Pantetheine 4'-phosphate (R02971, EC 2.7.1.33). Catalysed by type I pantothenate kinase: Noca_0895; type III pantothenate kinase: Noca_0464.
  UDP-N-acetylmuramoyl-L-alanine <=> UDP-N-acetylmuramate. ATP + UDP-N-acetylmuramate + L-Alanine <=> ADP + Orthophosphate + UDP-N-acetylmuramoyl-L-alanine (R03193, EC 6.3.2.8). Catalysed by UDP-N-acetylmuramate--alanine ligase: Noca_3062.
  O-Acetyl-L-homoserine <=> L-Cystathionine. O-Acetyl-L-homoserine + L-Cysteine <=> L-Cystathionine + Acetate (R03217, EC 2.5.1.48). Catalysed by cystathionine gamma-synthase: Noca_0976, Noca_3292.
  4-Trimethylammoniobutanal <=> 4-Trimethylammoniobutanoate. 4-Trimethylammoniobutanal + NAD+ + H2O <=> 4-Trimethylammoniobutanoate + NADH + H+ (R03283, EC 1.2.1.3). Catalysed by aldehyde dehydrogenase (NAD+): Noca_3529, Noca_3634.
  2-Carboxy-2,5-dihydro-5-oxofuran-2-acetate <=> 2-Oxo-2,3-dihydrofuran-5-acetate. 2-Carboxy-2,5-dihydro-5-oxofuran-2-acetate <=> 2-Oxo-2,3-dihydrofuran-5-acetate + CO2 (R03470, EC 4.1.1.44). Catalysed by 3-oxoadipate enol-lactonase / 4-carboxymuconolactone decarboxylase: Noca_1011.
  2',3'-Cyclic AMP <=> 3'-AMP. 2',3'-Cyclic AMP + H2O <=> 3'-AMP (R03537, EC 3.1.4.16). Catalysed by 2',3'-cyclic-nucleotide 2'-phosphodiesterase / 3'-nucleotidase: Noca_1299.
  3'-AMP <=> Adenosine. 3'-AMP + H2O <=> Adenosine + Orthophosphate (R01562, EC 3.1.3.6). Catalysed by 2',3'-cyclic-nucleotide 2'-phosphodiesterase / 3'-nucleotidase: Noca_1299.
  2',3'-Cyclic UMP <=> 3'-UMP. 2',3'-Cyclic UMP + H2O <=> 3'-UMP (R03538, EC 3.1.4.16). Catalysed by 2',3'-cyclic-nucleotide 2'-phosphodiesterase / 3'-nucleotidase: Noca_1299.
  3'-UMP <=> Uridine. 3'-UMP + H2O <=> Uridine + Orthophosphate (R01877, EC 3.1.3.6). Catalysed by 2',3'-cyclic-nucleotide 2'-phosphodiesterase / 3'-nucleotidase: Noca_1299.
  Carbamate <=> Carbamoyl phosphate. ATP + Carbamate <=> ADP + Carbamoyl phosphate (R01395, EC 2.7.2.2, 6.3.5.5). Catalysed by carbamate kinase: Noca_1504, Noca_2426; carbamoyl-phosphate synthase large subunit: Noca_2431; carbamoyl-phosphate synthase small subunit: Noca_2430.
  D-Allose 6-phosphate <=> D-Allulose 6-phosphate (R09030, EC 5.3.1.6). Catalysed by ribose 5-phosphate isomerase B: Noca_3483.
  L-Selenocysteine <=> L-Alanine + Hydrogen selenide. L-Selenocysteine + Reduced acceptor <=> Hydrogen selenide + L-Alanine + Acceptor (R03599, EC 4.4.1.16). Catalysed by cysteine desulfurase / selenocysteine lyase: Noca_2554.
  Aminoacetone <=> Methylglyoxal. Aminoacetone + H2O + Oxygen <=> Methylglyoxal + Ammonia + Hydrogen peroxide (R02529, EC 1.4.3.4). Catalysed by monoamine oxidase: Noca_0389, Noca_4000.
  Phylloquinone <=> Phylloquinol. Phylloquinone + NADH + H+ <=> Phylloquinol + NAD+ (R03816, EC 1.6.5.2). Catalysed by NAD(P)H dehydrogenase (quinone): Noca_0636; NAD(P)H dehydrogenase (quinone): Noca_0421, Noca_1499, Noca_2181.
  Glutaminyl-tRNA <=> L-Glutamyl-tRNA(Gln). Glutaminyl-tRNA + L-Glutamate + Orthophosphate + ADP <=> L-Glutamyl-tRNA(Gln) + L-Glutamine + ATP + H2O (R03905, EC 6.3.5.7). Catalysed by aspartyl-tRNA(Asn)/glutamyl-tRNA(Gln) amidotransferase subunit A: Noca_3436; aspartyl-tRNA(Asn)/glutamyl-tRNA(Gln) amidotransferase subunit B: Noca_3435; aspartyl-tRNA(Asn)/glutamyl-tRNA(Gln) amidotransferase subunit C: Noca_3437.
  2',3'-Cyclic CMP <=> 3'-CMP. 2',3'-Cyclic CMP + H2O <=> 3'-CMP (R03929, EC 3.1.4.16). Catalysed by 2',3'-cyclic-nucleotide 2'-phosphodiesterase / 3'-nucleotidase: Noca_1299.
  3'-CMP <=> Cytidine. 3'-CMP + H2O <=> Cytidine + Orthophosphate (R02370, EC 3.1.3.6). Catalysed by 2',3'-cyclic-nucleotide 2'-phosphodiesterase / 3'-nucleotidase: Noca_1299.
  2-Hydroxyglutarate <=> 2-Hydroxyglutaryl-CoA. Acetyl-CoA + 2-Hydroxyglutarate <=> Acetate + 2-Hydroxyglutaryl-CoA (R04000, EC 2.8.3.12). Catalysed by glutaconate CoA-transferase, subunit A: Noca_4813, Noca_4842; glutaconate CoA-transferase, subunit B: Noca_4812, Noca_4843.
  3-Hydroxyisovaleryl-CoA <=> 3-Methylcrotonyl-CoA. 3-Hydroxyisovaleryl-CoA <=> 3-Methylcrotonyl-CoA + H2O (R04137, EC 4.2.1.17). Catalysed by enoyl-CoA hydratase: Noca_1521, Noca_1813; 3-hydroxyacyl-CoA dehydrogenase / enoyl-CoA hydratase / 3-hydroxybutyryl-CoA epimerase: Noca_4562.
  (2S,3S)-3-Hydroxy-2-methylbutanoyl-CoA <=> 2-Methylacetoacetyl-CoA. (2S,3S)-3-Hydroxy-2-methylbutanoyl-CoA + NAD+ <=> 2-Methylacetoacetyl-CoA + NADH + H+ (R04203, EC 1.1.1.35). Catalysed by 3-hydroxyacyl-CoA dehydrogenase / enoyl-CoA hydratase / 3-hydroxybutyryl-CoA epimerase: Noca_4562.
  (2S,3S)-3-Hydroxy-2-methylbutanoyl-CoA <=> 2-Methylbut-2-enoyl-CoA. (2S,3S)-3-Hydroxy-2-methylbutanoyl-CoA <=> 2-Methylbut-2-enoyl-CoA + H2O (R04204, EC 4.2.1.17). Catalysed by enoyl-CoA hydratase: Noca_1521, Noca_1813; 3-hydroxyacyl-CoA dehydrogenase / enoyl-CoA hydratase / 3-hydroxybutyryl-CoA epimerase: Noca_4562.
  2-Methylbut-2-enoyl-CoA <=> (S)-2-Methylbutanoyl-CoA. (S)-2-Methylbutanoyl-CoA + Acceptor <=> 2-Methylbut-2-enoyl-CoA + Reduced acceptor (R03172, EC 1.3.8.5, 1.3.8.7). Catalysed by acyl-CoA dehydrogenase: Noca_0046, Noca_1832, Noca_2604, Noca_3866, Noca_4130, Noca_4554; short-chain 2-methylacyl-CoA dehydrogenase: Noca_3506.
  4-Hydroxyphenylethanol <=> 4-Hydroxyphenylacetaldehyde. 4-Hydroxyphenylethanol + NAD+ <=> 4-Hydroxyphenylacetaldehyde + NADH + H+ (R04304, EC 1.1.1.90). Catalysed by aryl-alcohol dehydrogenase: Noca_1176, Noca_2120, Noca_3471.
  O-1-Alk-1-enyl-2-acyl-sn-glycero-3-phosphoethanolamine <=> 1-Alkenyl-2-acylglycerol. O-1-Alk-1-enyl-2-acyl-sn-glycero-3-phosphoethanolamine + H2O <=> 1-Alkenyl-2-acylglycerol + Ethanolamine phosphate (R07381, EC 3.1.4.3). Catalysed by phospholipase C: Noca_3201.
  Cortolone <=> Tetrahydrocortisone. Cortolone + NAD+ <=> Tetrahydrocortisone + NADH + H+ (R04831, EC 1.1.1.53). Catalysed by 3alpha(or 20beta)-hydroxysteroid dehydrogenase: Noca_2813.
  Cortol <=> Urocortisol. Cortol + NAD+ <=> Urocortisol + NADH + H+ (R04834, EC 1.1.1.53). Catalysed by 3alpha(or 20beta)-hydroxysteroid dehydrogenase: Noca_2813.
  Pregnanediol <=> Pregnanolone. Pregnanediol + NAD+ <=> Pregnanolone + NADH + H+ (R04847, EC 1.1.1.53). Catalysed by 3alpha(or 20beta)-hydroxysteroid dehydrogenase: Noca_2813.
  3-(3-Hydroxyphenyl)propanoic acid <=> 3-(2,3-Dihydroxyphenyl)propanoate. 3-(3-Hydroxyphenyl)propanoic acid + Oxygen + NADH + H+ <=> 3-(2,3-Dihydroxyphenyl)propanoate + H2O + NAD+ (R06786, EC 1.14.13.127). Catalysed by 3-(3-hydroxy-phenyl)propionate hydroxylase: Noca_0653.
  Phenylpropanoate <=> cis-3-(Carboxy-ethyl)-3,5-cyclo-hexadiene-1,2-diol. Phenylpropanoate + Oxygen + NADH + H+ <=> cis-3-(Carboxy-ethyl)-3,5-cyclo-hexadiene-1,2-diol + NAD+ (R06782, EC 1.14.12.19). Catalysed by 3-phenylpropionate/trans-cinnamate dioxygenase ferredoxin reductase component: Noca_0832, Noca_2134, Noca_3355, Noca_4282, Noca_4849; 3-phenylpropionate/trans-cinnamate dioxygenase ferredoxin component: Noca_2552, Noca_4280.
  5-Hydroxyindoleacetaldehyde <=> 5-Hydroxyindoleacetate. 5-Hydroxyindoleacetaldehyde + NAD+ + H2O <=> 5-Hydroxyindoleacetate + H+ + NADH (R04903, EC 1.2.1.3). Catalysed by aldehyde dehydrogenase (NAD+): Noca_3529, Noca_3634.
  5-Hydroxykynurenamine <=> 4,6-Dihydroxyquinoline. 5-Hydroxykynurenamine + H2O + Oxygen <=> 4,6-Dihydroxyquinoline + Ammonia + Hydrogen peroxide + H2O (R04908, EC 1.4.3.4). Catalysed by monoamine oxidase: Noca_0389, Noca_4000.
  L-Selenocysteine <=> L-Selenocystathionine. O-Phosphorylhomoserine + L-Selenocysteine <=> L-Selenocystathionine + Orthophosphate (R04944, EC 2.5.1.48). Catalysed by cystathionine gamma-synthase: Noca_0976, Noca_3292.
  L-Selenocystathionine <=> Selenohomocysteine. L-Selenocystathionine + H2O <=> Selenohomocysteine + Ammonia + Pyruvate (R04941, EC 4.4.1.13). Catalysed by cysteine-S-conjugate beta-lyase: Noca_4578.
  Selenohomocysteine <=> L-Selenomethionine. Selenohomocysteine + 5-Methyltetrahydropteroyltri-L-glutamate <=> L-Selenomethionine + Tetrahydropteroyltri-L-glutamate (R09365, EC 2.1.1.13). Catalysed by 5-methyltetrahydrofolate--homocysteine methyltransferase: Noca_2631.
  L-Selenomethionine <=> Methaneselenol. L-Selenomethionine + H2O <=> Methaneselenol + Ammonia + 2-Oxobutanoate (R04770, EC 4.4.1.11). Catalysed by methionine-gamma-lyase: Noca_3943.
  L-Selenomethionine <=> Selenomethionyl-tRNA(Met). ATP + L-Selenomethionine + tRNA(Met) <=> AMP + Diphosphate + Selenomethionyl-tRNA(Met) (R04773, EC 6.1.1.10). Catalysed by methionyl-tRNA synthetase: Noca_1386.
  L-Selenocysteine <=> L-Selenocystathionine. O-Succinyl-L-homoserine + L-Selenocysteine <=> L-Selenocystathionine + Succinate (R04946, EC 2.5.1.48). Catalysed by cystathionine gamma-synthase: Noca_0976, Noca_3292.
  2',3'-Cyclic GMP <=> Guanosine 3'-phosphate. 2',3'-Cyclic GMP + H2O <=> Guanosine 3'-phosphate (R05135, EC 3.1.4.16). Catalysed by 2',3'-cyclic-nucleotide 2'-phosphodiesterase / 3'-nucleotidase: Noca_1299.
  Guanosine 3'-phosphate <=> Guanosine. Guanosine 3'-phosphate + H2O <=> Guanosine + Orthophosphate (R02148, EC 3.1.3.6). Catalysed by 2',3'-cyclic-nucleotide 2'-phosphodiesterase / 3'-nucleotidase: Noca_1299.
  trans-3-Chloroacrylic acid <=> trans-3-Chloroallyl aldehyde. trans-3-Chloroallyl aldehyde + H2O <=> trans-3-Chloroacrylic acid + 2 H+ (R05237, EC 1.2.1.3). Catalysed by aldehyde dehydrogenase (NAD+): Noca_3529, Noca_3634.
  trans-3-Chloroallyl aldehyde <=> trans-3-Chloro-2-propene-1-ol. trans-3-Chloro-2-propene-1-ol + NAD+ <=> trans-3-Chloroallyl aldehyde + NADH + H+ (R05233, EC 1.1.1.1). Catalysed by alcohol dehydrogenase, propanol-preferring: Noca_2363, Noca_3322.
  cis-3-Chloroacrylic acid <=> cis-3-Chloroallyl aldehyde. cis-3-Chloroallyl aldehyde + H2O <=> cis-3-Chloroacrylic acid + 2 H+ (R05238, EC 1.2.1.3). Catalysed by aldehyde dehydrogenase (NAD+): Noca_3529, Noca_3634.
  cis-3-Chloroallyl aldehyde <=> cis-3-Chloro-2-propene-1-ol. cis-3-Chloro-2-propene-1-ol + NAD+ <=> cis-3-Chloroallyl aldehyde + NADH + H+ (R05234, EC 1.1.1.1). Catalysed by alcohol dehydrogenase, propanol-preferring: Noca_2363, Noca_3322.
  Chloroacetic acid <=> Chloroacetaldehyde. Chloroacetaldehyde + NAD+ + H2O <=> Chloroacetic acid + NADH + H+ (R05286, EC 1.2.1.3). Catalysed by aldehyde dehydrogenase (NAD+): Noca_3529, Noca_3634.
  Chloroacetic acid <=> Glycolate. Chloroacetic acid + H2O <=> Glycolate + Hydrochloric acid (R05287, EC 3.8.1.2). Catalysed by 2-haloacid dehalogenase: Noca_0887, Noca_1645.
  Adipate semialdehyde <=> Adipate. Adipate semialdehyde + NADP+ + H2O <=> Adipate + NADPH + H+ (R05099, EC 1.2.1.4). Catalysed by NADP-dependent aldehyde dehydrogenase: Noca_0086.
  Biuret <=> Urea-1-carboxylate. Biuret + H2O <=> Urea-1-carboxylate + Ammonia (R05563, EC 3.5.1.84). Catalysed by biuret amidohydrolase: Noca_0201.
  Cobalt-precorrin 3 <=> Cobalt-precorrin 4. Cobalt-precorrin 3 + S-Adenosyl-L-methionine <=> Cobalt-precorrin 4 + S-Adenosyl-L-homocysteine (R05809, EC 2.1.1.131). Catalysed by precorrin-2 C20-methyltransferase / precorrin-3B C17-methyltransferase: Noca_2892, Noca_3409.
  L-Allothreonine <=> Glycine. L-Allothreonine <=> Glycine + Acetaldehyde (R06171, EC 4.1.2.48). Catalysed by threonine aldolase: Noca_3094.
  4-Fluorocatechol <=> 3-Fluoro-cis,cis-muconate. 4-Fluorocatechol + Oxygen <=> 3-Fluoro-cis,cis-muconate (R08115, EC 1.13.11.1). Catalysed by catechol 1,2-dioxygenase: Noca_0836.
  Linamarin <=> Acetone cyanohydrin. Linamarin + H2O <=> Acetone cyanohydrin + beta-D-Glucose (R10040, EC 3.2.1.21). Catalysed by beta-glucosidase: Noca_3263; beta-glucosidase: Noca_3917, Noca_4587.
  Biotin sulfoxide <=> Biotin. Biotin sulfoxide + NADPH + H+ <=> Biotin + NADP+ + H2O (R10127, EC 1.-.-.-). Catalysed by biotin/methionine sulfoxide reductase: Noca_4801.
  2-Furoyl-CoA <=> S-(5-Hydroxy-2-furoyl)-CoA. 2-Furoyl-CoA + Acceptor + H2O <=> S-(5-Hydroxy-2-furoyl)-CoA + Reduced acceptor (R02987, EC 1.3.99.8). Catalysed by 2-furoyl-CoA dehydrogenase FAD binding subunit: Noca_1489.
  (S)-2-Aminobutanoate <=> 2-Oxobutanoate. (S)-2-Aminobutanoate + 2-Oxoglutarate <=> 2-Oxobutanoate + L-Glutamate (R10991, EC 2.6.1.42). Catalysed by branched-chain amino acid aminotransferase: Noca_2367, Noca_3367.
  Bilirubin <=> Biliverdin. Bilirubin + Oxidised coenzyme F420-(gamma-Glu)n <=> Biliverdin + Reduced coenzyme F420-(gamma-Glu)n (R12481, EC 1.3.98.-). Catalysed by F420H(2)-dependent biliverdin reductase: Noca_0878.
  Daidzin <=> Daidzein. Daidzin + H2O <=> Daidzein + beta-D-Glucose (R13051, EC 3.2.1.21). Catalysed by beta-glucosidase: Noca_3263; beta-glucosidase: Noca_3917, Noca_4587.
  Acyl-[acyl-carrier protein] + Malonyl-[acyl-carrier protein] <=> 3-Oxoacyl-[acyl-carrier protein] + CO2 + Acyl-carrier protein (R02768, EC 2.3.1.179). Catalysed by 3-oxoacyl-[acyl-carrier-protein] synthase II: Noca_1987, Noca_4118.

## Other genes on the map
  Noca_2944: Cytochrome b/b6, N-terminal domain [K00412]
  Noca_3954: nuclear transport factor 2 [K01822; EC 5.3.3.1]
  Noca_4417: nuclear transport factor 2 [K01822; EC 5.3.3.1]
  Noca_1757: ATP synthase F0 subcomplex A subunit [K02108]
  Noca_1759: ATP synthase F0 subcomplex B subunit [K02109]
  Noca_1758: ATP synthase F0 subcomplex C subunit [K02110]
  Noca_1761: ATP synthase F1 subcomplex alpha subunit [K02111; EC 7.1.2.2, 7.2.2.1]
  Noca_1763: ATP synthase F1 subcomplex beta subunit [K02112; EC 7.1.2.2, 7.2.2.1]
  Noca_1760: ATP synthase F1 subcomplex delta subunit [K02113]
  Noca_1764: ATP synthase F1 subcomplex epsilon subunit [K02114]
  Noca_1762: ATP synthase F1 subcomplex gamma subunit [K02115]
  Noca_1623: cytochrome c oxidase, subunit I [K02274; EC 7.1.1.9]
  Noca_3140: Cytochrome-c oxidase [K02274; EC 7.1.1.9]
  Noca_4865: Cytochrome-c oxidase [K02274; EC 7.1.1.9]
  Noca_1622: cytochrome c oxidase, subunit II [K02275; EC 7.1.1.9]
  Noca_3141: cytochrome c oxidase, subunit II [K02275; EC 7.1.1.9]
  Noca_3134: cytochrome c oxidase, subunit III [K02276; EC 7.1.1.9]
  Noca_4483: glucosamine-6-phosphate isomerase [K02564; EC 3.5.99.6]
  Noca_3069: peptidoglycan synthetase FtsI [K03587; EC 3.4.16.4]
  Noca_4289: NADH dehydrogenase [K03885; EC 1.6.5.9]
  Noca_3135: menaquinol-cytochrome c reductase cytochrome c1 subunit precursor [K03889; EC 7.1.1.8]
  Noca_3136: menaquinol-cytochrome c reductase iron-sulfur subunit precursor [K03890; EC 7.1.1.8]
  Noca_3137: menaquinol-cytochrome c reductase cytochrome b subunit precursor [K03891; EC 7.1.1.8]
  Noca_0024: cell elongation-specific peptidoglycan D,D-transpeptidase [K05364]
  Noca_3462: Peptidoglycan glycosyltransferase [K05515; EC 3.4.16.4]
  Noca_0439: D-alanyl-D-alanine carboxypeptidase/D-alanyl-D-alanine-endopeptidase [K07259; EC 3.4.16.4, 3.4.21.-]
  Noca_0106: peptidase M15B and M15C, D,D-carboxypeptidase VanY/endolysin [K07260; EC 3.4.17.14]
  Noca_1306: N-acylglucosamine 2-epimerase [K18479; EC 5.3.1.31]
  Noca_1007: phosphoesterase [K21302; EC 3.1.3.64]
  Noca_3667: fatty acid desaturase [K22769; EC 1.14.19.-]
  Noca_4480: fatty acid desaturase [K22769; EC 1.14.19.-]
  Noca_3668: ferredoxin [K22770]
  Noca_4481: Oxidoreductase FAD-binding domain protein [K22770]
  Noca_4177: Alcohol dehydrogenase GroES domain protein [K22969; EC 1.1.1.47]
  Noca_3139: conserved hypothetical protein [K27109; EC 7.1.1.9]
  Noca_3107: ornithine cyclodeaminase [K28013; EC 4.3.1.12]

This pathway is Metabolic pathways - Nocardioides sp. JS614.
KEGG pathway nca01100

## Modules complete in this genome
  Valine/isoleucine biosynthesis, pyruvate => valine / 2-oxobutanoate => isoleucine (M00019)
  Serine biosynthesis, glycerate-3P => serine (M00020)
  Cysteine biosynthesis, serine => cysteine (M00021)
  Histidine biosynthesis, PRPP => histidine (M00026)
  Ornithine biosynthesis, glutamate => ornithine (M00028)
  Methionine degradation (M00035)
  De novo purine biosynthesis, PRPP + glutamine => IMP (M00048)
  Adenine ribonucleotide biosynthesis, IMP => ADP,ATP (M00049)
  Guanine ribonucleotide biosynthesis, IMP => GDP,GTP (M00050)
  Pyrimidine ribonucleotide biosynthesis, UMP => UDP/UTP,CDP/CTP (M00052)
  beta-Oxidation, acyl-CoA synthesis (M00086)
  C1-unit interconversion, prokaryotes (M00140)
  NADH:quinone oxidoreductase, prokaryotes (M00144)
  Citrate cycle, first carbon oxidation, oxaloacetate => 2-oxoglutarate (M00010)
  Citrate cycle, second carbon oxidation, 2-oxoglutarate => oxaloacetate (M00011)
  Glycolysis, core module involving three-carbon compounds (M00002)
  Gluconeogenesis, oxaloacetate => fructose-6P (M00003)
  Pentose phosphate pathway (Pentose phosphate cycle) (M00004)
  PRPP biosynthesis, ribose-5P => PRPP (M00005)
  Pentose phosphate pathway, oxidative phase, glucose-6P => ribulose-5P (M00006)
  NAD biosynthesis, aspartate => quinolinate => NAD (M00115)
  Pentose phosphate pathway, non-oxidative phase, fructose-6P => ribose-5P (M00007)
  Citrate cycle (TCA cycle, Krebs cycle) (M00009)
  Proline biosynthesis, glutamate => proline (M00015)
  Lysine biosynthesis, succinyl-DAP pathway, aspartate => lysine (M00016)
  Methionine biosynthesis, aspartate => homoserine => methionine (M00017)
  Threonine biosynthesis, aspartate => homoserine => threonine (M00018)
  Coenzyme A biosynthesis, pantothenate => CoA (M00120)
  Cobalamin biosynthesis, cobyrinate a,c-diamide => cobalamin (M00122)
  Biotin biosynthesis, pimeloyl-ACP/CoA => biotin (M00123)
  Propanoyl-CoA metabolism, propanoyl-CoA => succinyl-CoA (M00741)
  Cytochrome bc1 complex respiratory unit (M00151)
  Cytochrome c oxidase, prokaryotes (M00155)
  UDP-Glc biosynthesis, Glc => UDP-Glc (M00549)
  Glycine cleavage system (M00621)
  Dissimilatory nitrate reduction, nitrate => ammonia (M00530)
  Isoleucine biosynthesis, threonine => 2-oxobutanoate => isoleucine (M00570)
  F-type ATPase, prokaryotes and chloroplasts (M00157)
  Phosphate acetyltransferase-acetate kinase pathway, acetyl-CoA => acetate (M00579)
  Leucine biosynthesis, 2-oxoisovalerate => 2-oxoisocaproate (M00432)
  Fatty acid biosynthesis, initiation (M00082)
  Pyruvate oxidation, pyruvate => acetyl-CoA (M00307)
  beta-Oxidation (M00087)
  Nicotine degradation, pyridine pathway, nicotine => 2,6-dihydroxypyridine/succinate semialdehyde (M00810)
  Arginine biosynthesis, ornithine => arginine (M00844)
  Siroheme biosynthesis, glutamyl-tRNA => siroheme (M00846)
  Lipoic acid biosynthesis, plants and bacteria, octanoyl-ACP => dihydrolipoyl-E2/H (M00881)
  Proline degradation, proline => glutamate (M00970)
  Proline metabolism (M00972)
  Guanine ribonucleotide degradation, GMP => Urate (M00959)
  Heme biosynthesis, bacteria, glutamyl-tRNA => coproporphyrin III => heme (M00926)
  UDP-GlcNAc biosynthesis, prokaryotes, Fru-6P => UDP-GlcNAc (M00909)
  Adenine ribonucleotide degradation, AMP => Urate (M00958)
  Pyridoxal phosphate biosynthesis, R5P + glyceraldehyde-3P + glutamine => pyridoxal-P (M00916)
  UDP-MurNAc biosynthesis, Fru-6P => UDP-MurNAc (M00995)
  UDP-Galf biosynthesis, UDP-Glc => UDP-Galf (M01004)
  GDP-Man biosynthesis, Fru-6P => GDP-Man (M01000)
  Sulfur reduction, sulfur => sulfide (M00986)

## Related pathways
  Glycolysis / Gluconeogenesis; Citrate cycle (TCA cycle); Pentose phosphate pathway; Pentose and glucuronate interconversions; Fructose and mannose metabolism; Galactose metabolism; Ascorbate and aldarate metabolism; Fatty acid biosynthesis; Fatty acid degradation; Secondary bile acid biosynthesis; Ubiquinone and other terpenoid-quinone biosynthesis; Oxidative phosphorylation; Arginine biosynthesis; Purine metabolism; Pyrimidine metabolism; Alanine, aspartate and glutamate metabolism; Glycine, serine and threonine metabolism; Monobactam biosynthesis; Cysteine and methionine metabolism; Valine, leucine and isoleucine degradation; Valine, leucine and isoleucine biosynthesis; Lysine biosynthesis; Lysine degradation; Penicillin and cephalosporin biosynthesis; Arginine and proline metabolism; Carbapenem biosynthesis; Histidine metabolism; Tyrosine metabolism; Phenylalanine metabolism; Chlorocyclohexane and chlorobenzene degradation; Benzoate degradation; Fluorobenzoate degradation; Tryptophan metabolism; Phenylalanine, tyrosine and tryptophan biosynthesis; Novobiocin biosynthesis; Phenazine biosynthesis; beta-Alanine metabolism; Taurine and hypotaurine metabolism; Selenocompound metabolism; Cyanoamino acid metabolism; D-Amino acid metabolism; Glutathione metabolism; Starch and sucrose metabolism; Other types of O-glycan biosynthesis; Mannose type O-glycan biosynthesis; Amino sugar and nucleotide sugar metabolism; Streptomycin biosynthesis; Polyketide sugar unit biosynthesis; O-Antigen nucleotide sugar biosynthesis; O-Antigen repeat unit biosynthesis; Exopolysaccharide biosynthesis; Peptidoglycan biosynthesis; Teichoic acid biosynthesis; Glycerolipid metabolism; Inositol phosphate metabolism; Glycerophospholipid metabolism; Ether lipid metabolism; alpha-Linolenic acid metabolism; Sphingolipid metabolism; Pyruvate metabolism; Dioxin degradation; Xylene degradation; Toluene degradation; Chloroalkane and chloroalkene degradation; Naphthalene degradation; Aminobenzoate degradation; Glyoxylate and dicarboxylate metabolism; Propanoate metabolism; Styrene degradation; Butanoate metabolism; C5-Branched dibasic acid metabolism; One carbon pool by folate; Methane metabolism; Carbon fixation by Calvin cycle; Other carbon fixation pathways; Thiamine metabolism; Riboflavin metabolism; Vitamin B6 metabolism; Nicotinate and nicotinamide metabolism; Pantothenate and CoA biosynthesis; Biotin metabolism; Lipoic acid metabolism; Folate biosynthesis; Porphyrin metabolism; Terpenoid backbone biosynthesis; Limonene degradation; Pinene, camphor and geraniol degradation; Nitrogen metabolism; Sulfur metabolism; Caprolactam degradation; Degradation of flavonoids; Steroid degradation; Biosynthesis of various plant secondary metabolites; Biosynthesis of unsaturated fatty acids; Biosynthesis of vancomycin group antibiotics
